KBase model GCF_000418365.1: Vitamin B6 metabolism
Organism: Corynebacterium terpenotabidum Y-11
4 reactions and 5 genes.
The model file names no subsystems; reactions are grouped by the subsystem or pathway that their identifiers have in BiGG, VMH, KEGG or MetaCyc, so a group may be only a fragment of its pathway.

1. D-erythrose 4-phosphate:NAD+ oxidoreductase, EC 1.2.1.72
   H2O + NAD + D-Erythrose4-phosphate => NADH + 2 H+ + 4-Phosphoerythronate  (cytosol)
   Genes: A606_RS05950
   KEGG R01825

2. O-Phospho-4-hydroxy-L-threonine phospho-lyase (adding water), EC 4.2.3.1
   H2O + 4-(Phosphonooxy)-threonine => Phosphate + 4-Hydroxy-L-threonine  (cytosol)
   Genes: A606_RS06195
   KEGG R05086

3. Pyridoxal 5-phosphate synthase
   L-Glutamine + Glyceraldehyde3-phosphate + D-Ribulose5-phosphate => 3 H2O + Phosphate + Pyridoxal phosphate + L-Glutamate + H+  (cytosol)
   Genes: A606_RS06300 or A606_RS06310

4. O-Phospho-4-hydroxy-L-threonine:2-oxoglutarate aminotransferase, EC 2.6.1.52
   2-Oxoglutarate + 4-(Phosphonooxy)-threonine <=> L-Glutamate + 2-Oxo-3-hydroxy-4-phosphobutanoate  (cytosol)
   Genes: A606_RS02895
   KEGG R05085

Genes: A606_RS05950, A606_RS06195, A606_RS06300, A606_RS06310, A606_RS02895